Porphyrin metabolism - Yersinia pestis 91001 (biovar Microtus)
KEGG pathway ypm00860
Organism: Yersinia pestis 91001 (biovar Microtus) (Prokaryotes > Bacteria > Enterobacteria > Yersinia)
Projected from a reference pathway through KEGG orthologs, so not all of it need apply to this organism.
Class: Metabolism > Metabolism of cofactors and vitamins

Porphyrins are a group of chemical compounds with the backbone ring structure consisting of four linked pyrrole units. Metal complexes of porphyrins, as well as those of corrinoids with the one-carbon shorter ring structure, play important biological roles. They include iron-containing heme, magnesium-containing chlorophyll, nickel-containing coenzyme F430 and cobalt-containing cobamide (such as vitamin B12 coenzyme) as shown in this map.

Heme biosynthesis, plants and bacteria, glutamate => heme (module M00121, complete in this genome)
1) L-Glutamate => L-Glutamyl-tRNA(Glu). tRNA(Glu) + L-Glutamate + ATP <=> L-Glutamyl-tRNA(Glu) + Diphosphate + AMP (R05578, EC 6.1.1.17). Catalysed by glutamyl-tRNA synthetase: gltX (YP_2609).
2) L-Glutamyl-tRNA(Glu) => (S)-4-Amino-5-oxopentanoate. L-Glutamyl-tRNA(Glu) + NADPH + H+ <=> (S)-4-Amino-5-oxopentanoate + tRNA(Glu) + NADP+ (R04109, EC 1.2.1.70). Catalysed by glutamyl-tRNA reductase: hemA (YP_1864).
3) (S)-4-Amino-5-oxopentanoate => 5-Aminolevulinate. 5-Aminolevulinate <=> (S)-4-Amino-5-oxopentanoate (R02272, EC 5.4.3.8). Catalysed by glutamate-1-semialdehyde 2,1-aminomutase: hemL (YP_0296).
4) 5-Aminolevulinate => Porphobilinogen. 2 5-Aminolevulinate <=> Porphobilinogen + 2 H2O (R00036, EC 4.2.1.24). Catalysed by porphobilinogen synthase: hemB (YP_3277).
5) Porphobilinogen => Hydroxymethylbilane. 4 Porphobilinogen + H2O <=> Hydroxymethylbilane + 4 Ammonia (R00084, EC 2.5.1.61). Catalysed by hydroxymethylbilane synthase: hemC (YP_3197).
6) Hydroxymethylbilane => Uroporphyrinogen III. Hydroxymethylbilane <=> Uroporphyrinogen III + H2O (R03165, EC 4.2.1.75). Catalysed by uroporphyrinogen-III synthase: hemD (YP_3196).
7) Uroporphyrinogen III => Coproporphyrinogen III. Uroporphyrinogen III <=> Coproporphyrinogen III + 4 CO2 (R03197, EC 4.1.1.37). Catalysed by uroporphyrinogen decarboxylase: hemE (YP_3097).
8) Coproporphyrinogen III => Protoporphyrinogen IX. Coproporphyrinogen III + Oxygen <=> Protoporphyrinogen IX + 2 CO2 + 2 H2O (R03220, EC 1.3.3.3). Catalysed by coproporphyrinogen III oxidase: hemF (YP_2655). Alternatively: Coproporphyrinogen III + 2 S-Adenosyl-L-methionine <=> Protoporphyrinogen IX + 2 CO2 + 2 L-Methionine + 2 5'-Deoxyadenosine (R06895, EC 1.3.98.3). Catalysed by oxygen-independent coproporphyrinogen III oxidase: hemN1 (YP_0022).
9) Protoporphyrinogen IX => Protoporphyrin. Protoporphyrinogen IX + 3 Quinone <=> Protoporphyrin + 3 Hydroquinone (R09489, EC 1.3.5.3). Catalysed by menaquinone-dependent protoporphyrinogen oxidase: hemG (YP_3286).
10) Protoporphyrin => Heme. Protoporphyrin + Fe2+ <=> Heme + 2 H+ (R00310, EC 4.98.1.1). Catalysed by protoporphyrin/coproporphyrin ferrochelatase: hemH (YP_0813).

Siroheme biosynthesis, glutamyl-tRNA => siroheme (module M00846, complete in this genome)
1) L-Glutamyl-tRNA(Glu) => (S)-4-Amino-5-oxopentanoate. Reaction R04109 (hemA), as in step 2 of module M00121.
2) (S)-4-Amino-5-oxopentanoate => 5-Aminolevulinate. Reaction R02272 (hemL), as in step 3 of module M00121.
3) 5-Aminolevulinate => Porphobilinogen. Reaction R00036 (hemB), as in step 4 of module M00121.
4) Porphobilinogen => Hydroxymethylbilane. Reaction R00084 (hemC), as in step 5 of module M00121.
5) Hydroxymethylbilane => Uroporphyrinogen III. Reaction R03165 (hemD), as in step 6 of module M00121.
6) Uroporphyrinogen III => Precorrin 2. 2 S-Adenosyl-L-methionine + Uroporphyrinogen III <=> 2 S-Adenosyl-L-homocysteine + Precorrin 2 (R03194, EC 2.1.1.107). Catalysed by uroporphyrin-III C-methyltransferase / precorrin-2 dehydrogenase / sirohydrochlorin ferrochelatase: cysG1 (YP_0160); uroporphyrin-III C-methyltransferase: hemX (YP_3195).
7) Precorrin 2 => Sirohydrochlorin. Precorrin 2 + NAD+ <=> Sirohydrochlorin + NADH + H+ (R03947, EC 1.3.1.76). Catalysed by uroporphyrin-III C-methyltransferase / precorrin-2 dehydrogenase / sirohydrochlorin ferrochelatase: cysG1.
8) Sirohydrochlorin => Siroheme. Siroheme + 2 H+ <=> Fe2+ + Sirohydrochlorin (R02864, EC 4.99.1.4). Catalysed by uroporphyrin-III C-methyltransferase / precorrin-2 dehydrogenase / sirohydrochlorin ferrochelatase: cysG1.

Further reactions
  Hydrogenobyrinate a,c diamide => Cob(II)yrinate a,c diamide. Hydrogenobyrinate a,c diamide + Cobalt ion + ATP + H2O <=> Cob(II)yrinate a,c diamide + Orthophosphate + ADP + H+ (R05227, EC 6.6.1.2). Catalysed by cobaltochelatase CobS: YP_pMT076.
  Cob(II)yrinate a,c diamide => Adenosyl cobyrinate a,c diamide. 2 ATP + 2 Cob(II)yrinate a,c diamide + [Reduced NADPH---hemoprotein reductase] <=> 2 Triphosphate + 2 Adenosyl cobyrinate a,c diamide + [Oxidized NADPH---hemoprotein reductase] (R12184, EC 2.5.1.17). Catalysed by cob(I)alamin adenosyltransferase: btuR (YP_2011).
  Coproporphyrin III => Fe-coproporphyrin III. Fe-coproporphyrin III + 2 H+ <=> Coproporphyrin III + Fe2+ (R11329, EC 4.99.1.9). Catalysed by protoporphyrin/coproporphyrin ferrochelatase: hemH.
  Cob(I)yrinate a,c diamide => Adenosyl cobyrinate a,c diamide. Cob(I)yrinate a,c diamide + ATP <=> Adenosyl cobyrinate a,c diamide + Triphosphate (R05220, EC 2.5.1.17). Catalysed by cob(I)alamin adenosyltransferase: btuR.
  Uroporphyrinogen I => Coproporphyrinogen I. Uroporphyrinogen I <=> Coproporphyrinogen I + 4 CO2 (R04972, EC 4.1.1.37). Catalysed by uroporphyrinogen decarboxylase: hemE.
  Fe2+ => Fe3+. Oxygen + 4 Fe2+ + 4 H+ <=> 4 Fe3+ + 2 H2O (R00078, EC 1.16.3.1). Catalysed by bacterioferritin: bfr (YP_0205).
  Heme => Heme O. Heme + H2O + trans,trans-Farnesyl diphosphate <=> Heme O + Diphosphate (R07411, EC 2.5.1.141). Catalysed by heme o synthase: cyoE (YP_0763).
  Cob(I)alamin => Cobamide coenzyme. ATP + Cob(I)alamin <=> Triphosphate + Cobamide coenzyme (R01492, EC 2.5.1.17). Catalysed by cob(I)alamin adenosyltransferase: btuR.
  Cobinamide => Adenosyl cobinamide. ATP + Cobinamide <=> Triphosphate + Adenosyl cobinamide (R07268, EC 2.5.1.17). Catalysed by cob(I)alamin adenosyltransferase: btuR.

Compounds on the reference map, across all species
L-Glutamate; Heme; Glycine; L-Threonine; Cobamide coenzyme; 5-Aminolevulinate; Bilirubin; Biliverdin; Cytochrome c; Cob(II)alamin; Siroheme; Cob(I)alamin; Porphobilinogen; Aquacob(III)alamin; Hydroxymethylbilane; Uroporphyrinogen III; Protoporphyrinogen IX; Hemoglobin; Chlorophyllide; Protoporphyrin; Precorrin 2; Uroporphyrin III; 4,5-Dioxopentanoate; Cyanocobalamin; Protochlorophyllide; L-Glutamyl-tRNA(Glu); Transferrin[Fe(II)]2; Dimethylbenzimidazole; Transferrin[Fe(III)]2; (R)-1-Aminopropan-2-ol; Coproporphyrinogen III; Aminoimidazole ribotide; Magnesium protoporphyrin; (S)-4-Amino-5-oxopentanoate; D-1-Aminopropan-2-ol O-phosphate; Magnesium protoporphyrin monomethyl ester; N1-(5-Phospho-alpha-D-ribosyl)-5,6-dimethylbenzimidazole; Chlorophyll a; Chlorophyll b; Uroporphyrinogen I; Uroporphyrin I; Coproporphyrinogen I; Coproporphyrin I; Coproporphyrin III; Precorrin 3A; Cobyrinate; Cobinamide; alpha-Ribazole; Coenzyme F430; Sirohydrochlorin; Apoferritin; Apotransferrin; Oxyhemoglobin; Myoglobin; Cytochrome a; Catalase; Peroxidase; (3Z)-Phycocyanobilin; Bilirubin beta-diglucuronide; L-Urobilinogen; I-Urobilinogen; D-Urobilinogen; L-Urobilin; Urobilin; D-Urobilin; Pheophytin a; Bacteriopheophytin; (3Z)-Phycoerythrobilin; (3Z)-Phytochromobilin; Precorrin 6Y; Precorrin 6X; Hydrogenobyrinate; Precorrin 3B; Precorrin 4; Precorrin 8X; Precorrin 5; Hydrogenobyrinate a,c diamide; Cob(II)yrinate a,c diamide; Cob(I)yrinate a,c diamide; Adenosyl cobyrinate a,c diamide; Adenosyl cobyrinate hexaamide; Adenosyl cobinamide; Adenosyl cobinamide phosphate; Adenosine-GDP-cobinamide; Bacteriochlorophyll a; Bacteriochlorophyll b; Cobalt-sirohydrochlorin; Cobalt-precorrin 4; Cobalt-precorrin 6; Cobalt-dihydro-precorrin 6; Cobalt-precorrin 8; 15,16-Dihydrobiliverdin; 13(1)-Hydroxy-magnesium-protoporphyrin IX 13-monomethyl ester; 13(1)-Oxo-magnesium-protoporphyrin IX 13-monomethyl ester; Divinylprotochlorophyllide; Divinyl chlorophyllide a; Divinylchlorophyll a; Zn-Bacteriochlorophyll a; L-Threonine O-3-phosphate; Fe2+; Fe3+; Heme A; Heme O; Cobalt-precorrin 5A; Cobalt-precorrin 5B; Cobalt-precorrin 7; 7(1)-Hydroxychlorophyllide a; Chlorophyllide b; Cobalt-factor III; Pheophorbide a; Red chlorophyll catabolite; Pyropheophorbide a; Primary fluorescent chlorophyll catabolite; 7(1)-Hydroxychlorophyll a; 3-Vinylbacteriochlorophyllide a; 3-Hydroxyethylbacteriochlorophyllide a; 3-Hydroxyethylchlorophyllide a; Bacteriochlorophyllide a; Bacteriochlorophyllide b; 8-Ethyl-12-methyl-3-vinylbacteriochlorophyllide d; Bacteriochlorophyllide d; Bacteriochlorophyllide c; Bacteriochlorophyll d; Bacteriochlorophyll c; Ferritin; 5-Oxo-delta-bilirubin; Geranylgeranyl bacteriochlorophyllide a; Fe-coproporphyrin III; 8,12-Diethyl-3-vinylbacteriochlorophyllide d; 12-Ethyl-8-propyl-3-vinylbacteriochlorophyllide d; 12-Ethyl-8-isobutyl-3-vinylbacteriochlorophyllide d; 8-Ethyl-12-methylbacteriochlorophyllide d; 8,12-Diethylbacteriochlorophyllide d; 12-Ethyl-8-propylbacteriochlorophyllide d; 12-Ethyl-8-isobutylbacteriochlorophyllide d; Geranylgeranyl bacteriochlorophyllide b; Nickel-sirohydrochlorin; Nickel-sirohydrochlorin a,c-diamide; 15,17(3)-Seco-F430-17(3)-acid; Bacteriochlorophyllide e; Biliverdin-IX-delta; Biliverdin-IX-beta; 5-Hydroxybenzimidazole; 12,18-Didecarboxysiroheme; Dihydro-heme d1; Heme d1; 5-Methoxybenzimidazole; 5-Methoxy-6-methylbenzimidazole

Modules complete in this genome
  Heme biosynthesis, plants and bacteria, glutamate => heme (M00121)
  Siroheme biosynthesis, glutamyl-tRNA => siroheme (M00846)

Related pathways
  Purine metabolism; Alanine, aspartate and glutamate metabolism; Glycine, serine and threonine metabolism; Riboflavin metabolism
